# TCA Cycle (SMP0512498)

Organism: Escherichia coli O26:H11 str. 11368
Category: Metabolite Pathway / Metabolic
Propagated by homology from SMP0000802

## Description
The citric acid cycle (also named tricarboxylic acid (TCA) cycle or the Krebs cycle), is a collection of 9 enzyme-catalyzed chemical reactions that occur in all living cells undergoing aerobic respiration. The citric acid cycle itself was officially identified in 1937 by Hans Adolf Krebs, who received the Nobel Prize for this discovery in 1953. In eukaryotes, the citric acid cycle occurs in the mitochondria. In prokaryotes, the TCA cycle occurs in the cytoplasm. The TCA cycle starts with acetyl-CoA, which is the “fuel†for the entire cycle. This important molecule comes from the breakdown of glycogen (a stored form of glucose), fats, and many amino acids. At beginning, acetyl-CoA first transfers its 2-carbon acetyl group to the 4-carbon acceptor compound called oxaloacetate to form the 6-carbon compound (citrate) for which the cycle is named. The resulting citrate will have numbers of chemical transformations, whereby it loses one carboxyl group (leading to the 5-carbon compound called alpha-ketoglutarate) and then a second carboxyl group (leading to the 4-carbon compound called succinate). Succinate molecule is further oxidized to fumarate, then malate and finally oxaloacetate. The regeneration of the 4-carbon oxaloacetate, allows the TCA cycle to continue. Oxidation step generates energy that is transferring energy-rich electrons for NAD+ to form NADH in TCA cycle. Each acetyl group will generate 3 NADH in TCA cycle.

## References
PMID 9421904, PMID 1541275, PMID 9097039, PMID 8202364, PMID 9278503, PMID 16738553, PMID 9352899, PMID 3112144, PMID 8905232, PMID 6376123, PMID 6376124, PMID 6352260, PMID 3002435, PMID 9097040